One subsystem of EMBL GEMs Pseudoxanthomonas mexicana CCH9 G4, a genome-scale metabolic model of Pseudoxanthomonas mexicana CCH9 G4: 3 reactions and 3 genes.
The model file names no subsystems; reactions are grouped by the subsystem or pathway that their identifiers have in BiGG, VMH, KEGG or MetaCyc, so a group may be only a fragment of its pathway.

1. Quinon:iron(III) oxidoreductase
   2 Fe3+ [extracellular space] + Ubiquinol [cytosol] => 2 Fe2+ [extracellular space] + 2 H+ [extracellular space] + Ubiquinone [cytosol]

2. NADH dehydrogenase
   3 H+ [cytosol] + NADH [cytosol] + Ubiquinone [cytosol] => NAD+ [cytosol] + 2 H+ [extracellular space] + Ubiquinol [cytosol]
   Genes: WP_062353527.1 or WP_083537756.1

3. Succinate dehydrogenase cytochrome b
   FADH2 + Ubiquinone => FAD + Ubiquinol  (cytosol)
   Genes: WP_062351434.1

Subsystem: Energy Metabolism